De Novo Triacylglycerol Biosynthesis TG(22:1(13Z)/18:3(9Z,12Z,15Z)/18:3(9Z,12Z,15Z)) (PW174170)

Organism: Rattus norvegicus
Category: Metabolic
Propagated by homology from PW024576

Reactions among these elements:
1. Dihydroxyacetone phosphate + NADH => Glycerol 3-phosphate + NAD; catalyst: Glycerol-3-phosphate dehydrogenase [NAD(+)], cytoplasmic
2. Erucoyl-CoA + Glycerol 3-phosphate => Coenzyme A + LysoPA(22:1(13Z)/0:0); catalyst: Glycerol-3-phosphate acyltransferase (Gpat2)
3. LysoPA(22:1(13Z)/0:0) + α-Linolenoyl-CoA => Coenzyme A + PA(22:1(13Z)/18:3(9Z,12Z,15Z)); catalyst: 1-Acyl-sn-glycerol-3-phosphate acyltransferase
4. PA(22:1(13Z)/18:3(9Z,12Z,15Z)) + Water => DG(22:1(13Z)/18:3(9Z,12Z,15Z)/0:0) + Phosphate; catalyst: Phosphatidate phosphatase
5. DG(22:1(13Z)/18:3(9Z,12Z,15Z)/0:0) + α-Linolenoyl-CoA => TG(22:1(13Z)/18:3(9Z,12Z,15Z)/18:3(9Z,12Z,15Z)) + Coenzyme A; catalyst: Diacylglycerol O-acyltransferase

Proteins:
Glycerol-3-phosphate dehydrogenase [NAD(+)], cytoplasmic (Gpd1, Q5I0F4)

Metabolites:
Coenzyme A; DG(22:1(13Z)/18:3(9Z,12Z,15Z)/0:0); Dihydroxyacetone phosphate; Erucoyl-CoA; Glycerol 3-phosphate; Hydrogen Ion; LysoPA(22:1(13Z)/0:0); NAD; NADH; PA(22:1(13Z)/18:3(9Z,12Z,15Z)); Phosphate; TG(22:1(13Z)/18:3(9Z,12Z,15Z)/18:3(9Z,12Z,15Z)); Water; α-Linolenoyl-CoA

Description:
A triglyceride (TG, triacylglycerol, TAG, or triacylglyceride) is an ester derived from glycerol and three fatty acids. Triglycerides are the main constituents of body fat in humans and other animals, as well as vegetable fat. They are also present in the blood to enable the bidirectional transference of adipose fat and blood glucose from the liver, and are a major component of human skin oils. (Wikipedia) De novo biosynthesis of triglycerides is also known as the phosphatidic acid pathway, and it is mainly associated with the liver and adipose tissue. All membrane-localized enzymes are coloured dark green in the image. First, dihydroxyacetone phosphate (or glycerone phosphate) from glycolysis is used by the cytosolic enzyme glycerol-3-phosphate dehydrogenase [NAD(+)] to synthesize sn-glycerol 3-phosphate. Second, the mitochondrial outer membrane enzyme glycerol-3-phosphate acyltransferase esterifies an acyl-group to the sn-1 position of sn-glycerol 3-phosphate to form 1-acyl-sn-glycerol 3-phosphate (lysophosphatidic acid or LPA). The next three steps are localized to the endoplasmic reticulum membrane. The enzyme 1-acyl-sn-glycerol-3-phosphate acyltransferase converts LPA into phosphatidic acid (1,2-diacyl-sn-glycerol 3-phosphate) by esterifying an acyl-group to the sn-2 position of the glycerol backbone. Next, magnesium-dependent phosphatidate phosphatase catalyzes the conversion of phosphatidic acid into diacylglycerol. Last, the enzyme diacylglycerol O-acyltransferase synthesizes triacylglycerol from diacylglycerol and a fatty acyl-CoA.